Pseudomonas_putida_KT2440_SEED_model (yw595/SEED): Polyamine Metabolism
Organism: Pseudomonas putida KT2440
5 reactions and 5 genes.

1. L-Arginine carboxy-lyase, EC 4.1.1.19
   L-Arginine + H+ -> CO2 + Agmatine  (cytosol)
   Genes: (peg.560) or (peg.855)

2. Agmatine iminohydrolase, EC 3.5.3.12
   H2O + Agmatine -> NH3 + N-Carbamoylputrescine  (cytosol)
   Genes: peg.263

3. Agmatine amidinohydrolase, EC 3.5.3.11
   H2O + Agmatine <-> Urea + Putrescine  (cytosol)
   Genes: peg.2175

4. L-Ornithine carboxy-lyase, EC 4.1.1.17
   Ornithine + H+ -> CO2 + Putrescine  (cytosol)
   Genes: peg.855

5. Methylthioadenosine methylthioribohydrolase, EC 3.2.2.9
   H2O + 5-Methylthioadenosine <-> Adenine + 5-Methylthio-D-ribose  (cytosol)
   Genes: peg.3227

Genes: peg.560, peg.855, peg.3227, peg.263, peg.2175